GCA_003697165.2 (dienerlab/2026_strain_course): CMP phosphorylation
Organism: an organism or community that the file does not name
15 reactions and 4 genes.

- ATP + 2'-Deoxy-5-hydroxymethylcytidine-5'-diphosphate <=> ADP + 2'-Deoxy-5-hydroxymethylcytidine-5'-triphosphate in the cytosol. ATP:2'-deoxy-5-hydroxymethylcytidine-5'-diphosphate phosphotransferase (EC 2.7.4.6), encoded by CP033092_2_1302 or CP033092_2_3327.
- ATP + UDP <=> ADP + UTP in the cytosol. ATP:UDP phosphotransferase (EC 2.7.4.6), encoded by CP033092_2_1302 or CP033092_2_3327.
- H+ + ATP + UMP <=> ADP + UDP in the cytosol. ATP:UMP phosphotransferase (EC 2.7.4.22, 2.7.4.14), encoded by CP033092_2_2949 or CP033092_2_3599.
- ATP + GDP <=> ADP + GTP in the cytosol. ATP:GDP phosphotransferase (EC 2.7.4.6), encoded by CP033092_2_1302 or CP033092_2_3327.
- ATP + NDP <=> ADP + NTP in the cytosol. ATP:nucleoside-diphosphate phosphotransferase (EC 2.7.4.6), encoded by CP033092_2_1302 or CP033092_2_3327.
- H+ + ATP + CMP => ADP + CDP in the cytosol. ATP:CMP phosphotransferase (EC 2.7.4.22, 2.7.4.14), encoded by CP033092_2_2949 or CP033092_2_3599.
- ATP + CDP <=> ADP + CTP in the cytosol. ATP:CDP phosphotransferase (EC 2.7.4.6), encoded by CP033092_2_1302 or CP033092_2_3327.
- ATP + IDP <=> ADP + ITP in the cytosol. ATP:IDP phosphotransferase (EC 2.7.4.6), encoded by CP033092_2_1302 or CP033092_2_3327.
- ATP + dADP <=> ADP + dATP in the cytosol. ATP:dADP phosphotransferase (EC 2.7.4.6), encoded by CP033092_2_1302 or CP033092_2_3327.
- H+ + ATP + dCMP <=> ADP + dCDP in the cytosol. ATP:dCMP phosphotransferase (EC 2.7.4.22, 2.7.4.14), encoded by CP033092_2_2949 or CP033092_2_3599.
- ATP + dCDP <=> ADP + dCTP in the cytosol. ATP:dCDP phosphotransferase (EC 2.7.4.6), encoded by CP033092_2_1302 or CP033092_2_3327.
- ATP + dGDP <=> ADP + dGTP in the cytosol. ATP:dGDP phosphotransferase (EC 2.7.4.6), encoded by CP033092_2_1302 or CP033092_2_3327.
- ATP + dTDP <=> ADP + TTP in the cytosol. ATP:dTDP phosphotransferase (EC 2.7.4.6), encoded by CP033092_2_1302 or CP033092_2_3327.
- ATP + dUDP <=> ADP + dUTP in the cytosol. ATP:dUDP phosphotransferase (EC 2.7.4.6), encoded by CP033092_2_1302 or CP033092_2_3327.
- ATP + dIDP <=> ADP + dITP in the cytosol. ATP:dIDP phosphotransferase (EC 2.7.4.6), encoded by CP033092_2_1302 or CP033092_2_3327.